SRR9205777.asm1 (Gibbons-Lab/2021_microbiome_course_data): Amino acids and related molecules
Organism: an organism or community that the file does not name
17 reactions and 11 genes.
The model file names no subsystems; reactions are grouped by the subsystem or pathway that their identifiers have in BiGG, VMH, KEGG or MetaCyc, so a group may be only a fragment of its pathway.

- Acetyl-CoA + H2O + 2,3,4,5-Tetrahydrodipicolinate <=> N Acetyl L 2 amino 6 oxopimelate + Coenzyme A in the cytosol. Tetrahydrodipicolinate acetyltransferase (EC 2.3.1.-, 2.3.1.89), no gene assigned.
- N Acetyl L 2 amino 6 oxopimelate + L-Glutamate => N6 Acetyl LL 2 6 diaminopimelate + 2-Oxoglutarate in the cytosol. Acetyl L L diaminopimelate aminotransferase, encoded by k141_75_20.
- N6 Acetyl LL 2 6 diaminopimelate + H2O <=> LL-2,6-Diaminoheptanedioate + Acetate in the cytosol. N6 acetyl LL 2 6 diaminoheptanedioate amidohydrolase, no gene assigned.
- L-Glutamate + 3-(Imidazol-4-yl)-2-oxopropyl phosphate <=> 2-Oxoglutarate + L-Histidinol phosphate in the cytosol. Histidinol phosphate transaminase (EC 2.6.1.9), encoded by k141_27_9.
- (R)-2,3-Dihydroxy-3-methylpentanoate => R 2 Oxo 3 methylpentanoate + H2O in the cytosol. Dihydroxy acid dehydratase  2 3 dihydroxy 3 methylpentanoate, encoded by k141_35_3.
- H2O + L-Isoleucine + Nicotinamide adenine dinucleotide <=> R 2 Oxo 3 methylpentanoate + H+ + Nicotinamide adenine dinucleotide - reduced + Ammonium in the cytosol. Isoleucine dehydrogenase (EC 1.4.1.20, 1.4.1.9), no gene assigned.
- L-Glutamine + 5-[(5-phospho-1-deoxyribulos-1-ylamino)methylideneamino]-1-(5-phosphoribosyl)imidazole-4-carboxamide => 5-Amino-1-(5-Phospho-D-ribosyl)imidazole-4-carboxamide + D-erythro-1-(Imidazol-4-yl)glycerol 3-phosphate + L-Glutamate + H+ in the cytosol. Imidazole glycerol 3 phosphate synthase (EC 2.4.2.-, 4.1.3.-), encoded by k141_25_23 or (k141_25_23 and k141_25_25).
- D-erythro-1-(Imidazol-4-yl)glycerol 3-phosphate => H2O + 3-(Imidazol-4-yl)-2-oxopropyl phosphate in the cytosol. Imidazoleglycerol phosphate dehydratase (EC 4.2.1.19), encoded by k141_27_10.
- L Methionine S oxide + Reduced thioredoxin => H2O + L-Methionine + Oxidized thioredoxin in the cytosol. L methionine S oxide reductase  trdrd (EC 1.8.4.13, 1.8.4.14), encoded by k141_66_65.
- Hydrogen peroxide + L-Methionine => H2O + L methionine R oxide in the cytosol. L methionine R oxide  H2O2, encoded by k141_66_65.
- L methionine R oxide + Reduced thioredoxin => H2O + L-Methionine + Oxidized thioredoxin in the cytosol. L methionine R oxide reductase  trdrd, encoded by k141_66_65.
- H2O + 1-(5-Phosphoribosyl)-AMP => 1-(5-Phosphoribosyl)-5-[(5-phosphoribosylamino)methylideneamino]imidazole-4-carboxamide in the cytosol. Phosphoribosyl AMP cyclohydrolase (EC 3.5.4.19), encoded by k141_25_22.
- H2O + S-Ribosyl-L-homocysteine => L-Homocysteine + D-Ribose in the cytosol. 5 deoxyribos 5 ylhomocysteinase (EC 4.4.1.21), no gene assigned.
- L-Cysteate + H+ => CO2 + Taurine in the cytosol. Sulfinoalanine decarboxylase (EC 4.1.1.15, 4.1.1.29), no gene assigned.
- Methanethiol + O-Succinyl-L-homoserine => H+ + L-Methionine + Succinate in the cytosol. O succinylhomoserine lyase  methanethiol (EC 4.2.99.9), encoded by k141_35_163.
- L-Cysteine + H2O => Hydrogen sulfide + Ammonium + Pyruvate in the cytosol. Tryptophanase  L cysteine (EC 4.4.1.1, 4.4.1.28, 4.4.1.8), encoded by k141_86_84.
- 2-keto-4-methylthiobutyrate + L-Aspartate => L-Methionine + Oxaloacetate in the cytosol. 2 keto 4 methylthiobutyrate transamination, encoded by k141_86_56.